Pathway: Metabolic pathways - Paenacidovorax monticola (part 3 of 8)
KEGG pathway amon01100
Organism: Paenacidovorax monticola (Prokaryotes > Bacteria > Betaproteobacteria > Paenacidovorax)
The steps and any description are KEGG's general ones. This genome's genes are matched to them by orthology.

[Pimeloyl-ACP biosynthesis, BioC-BioH pathway, malonyl-ACP => pimeloyl-ACP (module M00572, partly present)]
Step 3: 3-Ketoglutaryl-[acp] methyl ester <=> 3-Hydroxyglutaryl-[acp] methyl ester. 3-Ketoglutaryl-[acp] methyl ester + NADPH + H+ <=> 3-Hydroxyglutaryl-[acp] methyl ester + NADP+ (R10116, EC 1.1.1.100). Catalysed by 3-oxoacyl-[acyl-carrier protein] reductase: H9L24_07810, H9L24_08320, fabG, H9L24_10535, H9L24_11405.
Step 4: 3-Hydroxyglutaryl-[acp] methyl ester <=> Enoylglutaryl-[acp] methyl ester. 3-Hydroxyglutaryl-[acp] methyl ester <=> Enoylglutaryl-[acp] methyl ester + H2O (R10117, EC 4.2.1.59). Catalysed by 3-hydroxyacyl-[acyl-carrier-protein] dehydratase: fabZ.
Step 5: Enoylglutaryl-[acp] methyl ester <=> Glutaryl-[acp] methyl ester. Enoylglutaryl-[acp] methyl ester + NADPH + H+ <=> Glutaryl-[acp] methyl ester + NADP+ (R10118, EC 1.3.1.10). Catalysed by enoyl-[acyl-carrier protein] reductase I: fabI.
Step 6: Glutaryl-[acp] methyl ester <=> 3-Ketopimeloyl-[acp] methyl ester. Glutaryl-[acp] methyl ester + Malonyl-[acyl-carrier protein] <=> 3-Ketopimeloyl-[acp] methyl ester + CO2 + Acyl-carrier protein (R10119, EC 2.3.1.179, 2.3.1.41). Catalysed by 3-oxoacyl-[acyl-carrier-protein] synthase I: fabB; 3-oxoacyl-[acyl-carrier-protein] synthase II: fabF, H9L24_15415.
Step 7: 3-Ketopimeloyl-[acp] methyl ester <=> 3-Hydroxypimeloyl-[acp] methyl ester. 3-Ketopimeloyl-[acp] methyl ester + NADPH + H+ <=> 3-Hydroxypimeloyl-[acp] methyl ester + NADP+ (R10120, EC 1.1.1.100). Catalysed by 3-oxoacyl-[acyl-carrier protein] reductase: H9L24_07810, H9L24_08320, fabG, H9L24_10535, H9L24_11405.
Step 8: 3-Hydroxypimeloyl-[acp] methyl ester <=> Enoylpimeloyl-[acp] methyl ester. 3-Hydroxypimeloyl-[acp] methyl ester <=> Enoylpimeloyl-[acp] methyl ester + H2O (R10121, EC 4.2.1.59). Catalysed by 3-hydroxyacyl-[acyl-carrier-protein] dehydratase: fabZ.
Step 9: Enoylpimeloyl-[acp] methyl ester <=> Pimeloyl-[acyl-carrier protein] methyl ester. Enoylpimeloyl-[acp] methyl ester + NADPH + H+ <=> Pimeloyl-[acyl-carrier protein] methyl ester + NADP+ (R10122, EC 1.3.1.10). Catalysed by enoyl-[acyl-carrier protein] reductase I: fabI.
Step 10: Pimeloyl-[acyl-carrier protein] methyl ester <=> Pimeloyl-[acyl-carrier protein]. Reaction R09725. No gene is listed for this step.

[Reductive pentose phosphate cycle (Calvin cycle) (module M00165, partly present)]
Step 1: CO2 + D-Ribulose 1,5-bisphosphate <=> 3-Phospho-D-glycerate. Reaction R00024. No gene is listed for this step.
Step 2: 3-Phospho-D-glycerate <=> 3-Phospho-D-glyceroyl phosphate. ATP + 3-Phospho-D-glycerate <=> ADP + 3-Phospho-D-glyceroyl phosphate (R01512, EC 2.7.2.3). Catalysed by phosphoglycerate kinase: H9L24_16480.
Step 3: 3-Phospho-D-glyceroyl phosphate <=> D-Glyceraldehyde 3-phosphate. Reaction R01061 or R01063. No gene is listed for this step.
Step 4: D-Glyceraldehyde 3-phosphate <=> Glycerone phosphate (R01015, EC 5.3.1.1). Catalysed by triosephosphate isomerase (TIM): H9L24_09140.
Step 5: D-Glyceraldehyde 3-phosphate + Glycerone phosphate <=> D-Fructose 1,6-bisphosphate. D-Fructose 1,6-bisphosphate <=> Glycerone phosphate + D-Glyceraldehyde 3-phosphate (R01068, EC 4.1.2.13). Catalysed by fructose-bisphosphate aldolase, class II: H9L24_16985.
Step 6: D-Fructose 1,6-bisphosphate <=> D-Fructose 6-phosphate. D-Fructose 1,6-bisphosphate + H2O <=> D-Fructose 6-phosphate + Orthophosphate (R00762, EC 3.1.3.11). Catalysed by fructose-1,6-bisphosphatase I: H9L24_02415.
Step 7: D-Fructose 6-phosphate + D-Glyceraldehyde 3-phosphate <=> D-Erythrose 4-phosphate + D-Xylulose 5-phosphate (R01067, EC 2.2.1.1). Catalysed by transketolase: tkt (H9L24_16900), H9L24_22005, H9L24_22010.
Step 8: D-Erythrose 4-phosphate + Glycerone phosphate <=> Sedoheptulose 1,7-bisphosphate. Sedoheptulose 1,7-bisphosphate <=> Glycerone phosphate + D-Erythrose 4-phosphate (R01829, EC 4.1.2.13). Catalysed by fructose-bisphosphate aldolase, class II: H9L24_16985.
Step 9: From the product of step 7: D-Erythrose 4-phosphate + D-Fructose 6-phosphate <=> Sedoheptulose 7-phosphate + D-Glyceraldehyde 3-phosphate. Reaction R08575. No gene is listed for this step.
Step 10: From the product of step 8: Sedoheptulose 1,7-bisphosphate <=> Sedoheptulose 7-phosphate. Reaction R01845. No gene is listed for this step.
Step 11: Sedoheptulose 7-phosphate + D-Glyceraldehyde 3-phosphate <=> D-Ribose 5-phosphate + D-Xylulose 5-phosphate (R01641, EC 2.2.1.1). Catalysed by transketolase: tkt, H9L24_22005, H9L24_22010.
Step 12: D-Ribose 5-phosphate <=> D-Ribulose 5-phosphate (R01056, EC 5.3.1.6). Catalysed by ribose 5-phosphate isomerase A: rpiA (H9L24_05180).
Step 13: From the product of step 11: D-Xylulose 5-phosphate <=> D-Ribulose 5-phosphate. D-Ribulose 5-phosphate <=> D-Xylulose 5-phosphate (R01529, EC 5.1.3.1). Catalysed by ribulose-phosphate 3-epimerase: rpe (H9L24_13035).
Step 14: D-Ribulose 5-phosphate <=> D-Ribulose 1,5-bisphosphate. Reaction R01523. No gene is listed for this step.

[Histidine biosynthesis, PRPP => histidine (module M00026, partly present)]
Step 1: 5-Phospho-alpha-D-ribose 1-diphosphate <=> 1-(5-Phospho-D-ribosyl)-ATP. 1-(5-Phospho-D-ribosyl)-ATP + Diphosphate <=> ATP + 5-Phospho-alpha-D-ribose 1-diphosphate (R01071, EC 2.4.2.17). Catalysed by ATP phosphoribosyltransferase: H9L24_19755; ATP phosphoribosyltransferase regulatory subunit: H9L24_07825.
Step 2: 1-(5-Phospho-D-ribosyl)-ATP <=> Phosphoribosyl-AMP. 1-(5-Phospho-D-ribosyl)-ATP + H2O <=> Phosphoribosyl-AMP + Diphosphate (R04035, EC 3.6.1.31). Catalysed by phosphoribosyl-ATP pyrophosphohydrolase: H9L24_19820.
Step 3: Phosphoribosyl-AMP <=> 5-(5-Phospho-D-ribosylaminoformimino)-1-(5-phosphoribosyl)-imidazole-4-carboxamide. Phosphoribosyl-AMP + H2O <=> 5-(5-Phospho-D-ribosylaminoformimino)-1-(5-phosphoribosyl)-imidazole-4-carboxamide (R04037, EC 3.5.4.19). Catalysed by phosphoribosyl-AMP cyclohydrolase: hisI (H9L24_19815).
Step 4: 5-(5-Phospho-D-ribosylaminoformimino)-1-(5-phosphoribosyl)-imidazole-4-carboxamide <=> N-(5'-Phospho-D-1'-ribulosylformimino)-5-amino-1-(5''-phospho-D-ribosyl)-4-imidazolecarboxamide (R04640, EC 5.3.1.16). Catalysed by phosphoribosylformimino-5-aminoimidazole carboxamide ribotide isomerase: hisA (H9L24_19800).
Step 5: N-(5'-Phospho-D-1'-ribulosylformimino)-5-amino-1-(5''-phospho-D-ribosyl)-4-imidazolecarboxamide <=> D-erythro-1-(Imidazol-4-yl)glycerol 3-phosphate. N-(5'-Phospho-D-1'-ribulosylformimino)-5-amino-1-(5''-phospho-D-ribosyl)-4-imidazolecarboxamide + L-Glutamine <=> D-erythro-1-(Imidazol-4-yl)glycerol 3-phosphate + 1-(5'-Phosphoribosyl)-5-amino-4-imidazolecarboxamide + L-Glutamate (R04558, EC 4.3.2.10). Catalysed by imidazole glycerol-phosphate synthase subunit HisF: hisF (H9L24_19805); imidazole glycerol-phosphate synthase subunit HisH: hisH (H9L24_19795).
Step 6: D-erythro-1-(Imidazol-4-yl)glycerol 3-phosphate <=> 3-(Imidazol-4-yl)-2-oxopropyl phosphate. D-erythro-1-(Imidazol-4-yl)glycerol 3-phosphate <=> 3-(Imidazol-4-yl)-2-oxopropyl phosphate + H2O (R03457, EC 4.2.1.19). Catalysed by imidazoleglycerol-phosphate dehydratase: hisB (H9L24_19790).
Step 7: 3-(Imidazol-4-yl)-2-oxopropyl phosphate <=> L-Histidinol phosphate. L-Histidinol phosphate + 2-Oxoglutarate <=> 3-(Imidazol-4-yl)-2-oxopropyl phosphate + L-Glutamate (R03243, EC 2.6.1.9). Catalysed by histidinol-phosphate aminotransferase: H9L24_00825, H9L24_03170, H9L24_19785.
Step 8: L-Histidinol phosphate <=> L-Histidinol. L-Histidinol phosphate + H2O <=> L-Histidinol + Orthophosphate (R03013, EC 3.1.3.15). Catalysed by histidinol-phosphatase: H9L24_21135.
Step 9: L-Histidinol <=> L-Histidinal. Reaction R03012. No gene is listed for this step.
Step 10: L-Histidinal <=> L-Histidine. Reaction R01163. No gene is listed for this step.

[Gluconeogenesis, oxaloacetate => fructose-6P (module M00003, partly present)]
Step 1: Oxaloacetate <=> Phosphoenolpyruvate. GTP + Oxaloacetate <=> GDP + Phosphoenolpyruvate + CO2 (R00431, EC 4.1.1.32). Catalysed by phosphoenolpyruvate carboxykinase (GTP): H9L24_15055. Alternatively: ITP + Oxaloacetate <=> IDP + Phosphoenolpyruvate + CO2 (R00726, EC 4.1.1.32). Catalysed by phosphoenolpyruvate carboxykinase (GTP): H9L24_15055.
Step 2: Phosphoenolpyruvate <=> 2-Phospho-D-glycerate. 2-Phospho-D-glycerate <=> Phosphoenolpyruvate + H2O (R00658, EC 4.2.1.11). Catalysed by enolase 1/2/3: eno (H9L24_08800).
Step 3: 2-Phospho-D-glycerate <=> 3-Phospho-D-glycerate (R01518, EC 5.4.2.11). Catalysed by 2,3-bisphosphoglycerate-dependent phosphoglycerate mutase: gpmA (H9L24_11060); 2,3-bisphosphoglycerate-dependent phosphoglycerate mutase: H9L24_15205, H9L24_17950, H9L24_20235.
Step 4: 3-Phospho-D-glycerate <=> 3-Phospho-D-glyceroyl phosphate. Reaction R01512 (H9L24_16480), as in step 2 of module M00165.
Step 5: 3-Phospho-D-glyceroyl phosphate <=> D-Glyceraldehyde 3-phosphate. Reaction R01061 or R01063. No gene is listed for this step.
Step 6: D-Glyceraldehyde 3-phosphate <=> Glycerone phosphate. Reaction R01015 (H9L24_09140), as in step 4 of module M00165.
Step 7: Glycerone phosphate + D-Glyceraldehyde 3-phosphate <=> D-Fructose 1,6-bisphosphate. Reaction R01068 (H9L24_16985), as in step 5 of module M00165.
Step 8: D-Fructose 1,6-bisphosphate <=> D-Fructose 6-phosphate. Reaction R00762 (H9L24_02415), as in step 6 of module M00165.

[Pentose phosphate pathway (Pentose phosphate cycle) (module M00004, partly present)]
Step 1: beta-D-Glucose 6-phosphate <=> D-Glucono-1,5-lactone 6-phosphate. beta-D-Glucose 6-phosphate + NADP+ <=> D-Glucono-1,5-lactone 6-phosphate + NADPH + H+ (R02736, EC 1.1.1.363, 1.1.1.49). Catalysed by glucose-6-phosphate 1-dehydrogenase: zwf (H9L24_19270). Alternatively: beta-D-Glucose 6-phosphate + NAD+ <=> D-Glucono-1,5-lactone 6-phosphate + NADH + H+ (R10907, EC 1.1.1.363). Catalysed by glucose-6-phosphate 1-dehydrogenase: zwf.
Step 2: D-Glucono-1,5-lactone 6-phosphate <=> 6-Phospho-D-gluconate. Reaction R02035. No gene is listed for this step.
Step 3: 6-Phospho-D-gluconate <=> D-Ribulose 5-phosphate. Reaction R01528 or R10221. No gene is listed for this step.
Step 4: D-Ribulose 5-phosphate <=> D-Xylulose 5-phosphate. Reaction R01529 (rpe), as in step 13 of module M00165.
Step 5: From the product of step 3: D-Ribulose 5-phosphate <=> D-Ribose 5-phosphate. Reaction R01056 (rpiA), as in step 12 of module M00165.
Step 6: D-Ribose 5-phosphate + D-Xylulose 5-phosphate <=> Sedoheptulose 7-phosphate + D-Glyceraldehyde 3-phosphate. Reaction R01641 (tkt, H9L24_22005, H9L24_22010), as in step 11 of module M00165.
Step 7: Sedoheptulose 7-phosphate + D-Glyceraldehyde 3-phosphate <=> D-Erythrose 4-phosphate + D-Fructose 6-phosphate. Reaction R08575. No gene is listed for this step.
Step 8: D-Erythrose 4-phosphate + D-Xylulose 5-phosphate <=> D-Fructose 6-phosphate + D-Glyceraldehyde 3-phosphate. Reaction R01067 (tkt, H9L24_22005, H9L24_22010), as in step 7 of module M00165.
Step 9: D-Fructose 6-phosphate <=> alpha-D-Glucose 6-phosphate. alpha-D-Glucose 6-phosphate <=> D-Fructose 6-phosphate (R13199, EC 5.3.1.9). Catalysed by glucose-6-phosphate isomerase: pgi (H9L24_19280).
Step 10: alpha-D-Glucose 6-phosphate <=> beta-D-Glucose 6-phosphate (R02739, EC 5.3.1.9). Catalysed by glucose-6-phosphate isomerase: pgi.

[Glycolysis (Embden-Meyerhof pathway), glucose => pyruvate (module M00001, partly present)]
Step 1: alpha-D-Glucose <=> alpha-D-Glucose 6-phosphate. Reaction R01786 or R02189 or R09085. No gene is listed for this step.
Step 2: alpha-D-Glucose 6-phosphate <=> D-Fructose 6-phosphate. Reaction R13199 (pgi), as in step 9 of module M00004.
Step 3: D-Fructose 6-phosphate <=> D-Fructose 1,6-bisphosphate. ATP + D-Fructose 6-phosphate <=> ADP + D-Fructose 1,6-bisphosphate (R00756, EC 2.7.1.11). Catalysed by 6-phosphofructokinase 2: H9L24_12860.
Step 4: D-Fructose 1,6-bisphosphate <=> Glycerone phosphate + D-Glyceraldehyde 3-phosphate. Reaction R01068 (H9L24_16985), as in step 5 of module M00165.
Step 5: Glycerone phosphate <=> D-Glyceraldehyde 3-phosphate. Reaction R01015 (H9L24_09140), as in step 4 of module M00165.
Step 6: D-Glyceraldehyde 3-phosphate <=> 3-Phospho-D-glyceroyl phosphate. Reaction R01061 or R01063. No gene is listed for this step.
Step 7: 3-Phospho-D-glyceroyl phosphate <=> 3-Phospho-D-glycerate. Reaction R01512 (H9L24_16480), as in step 2 of module M00165.
Step 8: 3-Phospho-D-glycerate <=> 2-Phospho-D-glycerate. Reaction R01518 (gpmA, H9L24_15205, H9L24_17950, H9L24_20235), as in step 3 of module M00003.
Step 9: 2-Phospho-D-glycerate <=> Phosphoenolpyruvate. Reaction R00658 (eno), as in step 2 of module M00003.
Step 10: Phosphoenolpyruvate <=> Pyruvate. ATP + Pyruvate <=> ADP + Phosphoenolpyruvate (R00200, EC 2.7.1.40). Catalysed by pyruvate kinase: pyk (H9L24_16960).

[Lysine biosynthesis, succinyl-DAP pathway, aspartate => lysine (module M00016, partly present)]
Step 1: L-Aspartate <=> 4-Phospho-L-aspartate. Reaction R00480. No gene is listed for this step.
Step 2: 4-Phospho-L-aspartate <=> L-Aspartate 4-semialdehyde. L-Aspartate 4-semialdehyde + Orthophosphate + NADP+ <=> 4-Phospho-L-aspartate + NADPH + H+ (R02291, EC 1.2.1.11). Catalysed by aspartate-semialdehyde dehydrogenase: asd (H9L24_09440).
Step 3: L-Aspartate 4-semialdehyde <=> (2S,4S)-4-Hydroxy-2,3,4,5-tetrahydrodipicolinate. L-Aspartate 4-semialdehyde + Pyruvate <=> (2S,4S)-4-Hydroxy-2,3,4,5-tetrahydrodipicolinate + H2O (R10147, EC 4.3.3.7). Catalysed by 4-hydroxy-tetrahydrodipicolinate synthase: H9L24_08745.
Step 4: (2S,4S)-4-Hydroxy-2,3,4,5-tetrahydrodipicolinate <=> 2,3,4,5-Tetrahydrodipicolinate. 2,3,4,5-Tetrahydrodipicolinate + NAD+ + H2O <=> (2S,4S)-4-Hydroxy-2,3,4,5-tetrahydrodipicolinate + NADH + H+ (R04198, EC 1.17.1.8). Catalysed by 4-hydroxy-tetrahydrodipicolinate reductase: dapB (H9L24_17165). Alternatively: 2,3,4,5-Tetrahydrodipicolinate + NADP+ + H2O <=> (2S,4S)-4-Hydroxy-2,3,4,5-tetrahydrodipicolinate + NADPH + H+ (R04199, EC 1.17.1.8). Catalysed by 4-hydroxy-tetrahydrodipicolinate reductase: dapB.
Step 5: 2,3,4,5-Tetrahydrodipicolinate <=> N-Succinyl-2-L-amino-6-oxoheptanedioate. Succinyl-CoA + 2,3,4,5-Tetrahydrodipicolinate + H2O <=> CoA + N-Succinyl-2-L-amino-6-oxoheptanedioate (R04365, EC 2.3.1.117). Catalysed by 2,3,4,5-tetrahydropyridine-2,6-dicarboxylate N-succinyltransferase: dapD (H9L24_04360).
Step 6: N-Succinyl-2-L-amino-6-oxoheptanedioate <=> N-Succinyl-LL-2,6-diaminoheptanedioate. N-Succinyl-LL-2,6-diaminoheptanedioate + 2-Oxoglutarate <=> N-Succinyl-2-L-amino-6-oxoheptanedioate + L-Glutamate (R04475, EC 2.6.1.17). Catalysed by acetylornithine/N-succinyldiaminopimelate aminotransferase: H9L24_21050; N-succinyldiaminopimelate aminotransferase: H9L24_04365.
Step 7: N-Succinyl-LL-2,6-diaminoheptanedioate <=> LL-2,6-Diaminoheptanedioate. N-Succinyl-LL-2,6-diaminoheptanedioate + H2O <=> Succinate + LL-2,6-Diaminoheptanedioate (R02734, EC 3.5.1.18). Catalysed by succinyl-diaminopimelate desuccinylase: dapE (H9L24_04350).
Step 8: LL-2,6-Diaminoheptanedioate <=> meso-2,6-Diaminoheptanedioate. Reaction R02735. No gene is listed for this step.
Step 9: meso-2,6-Diaminoheptanedioate <=> L-Lysine. meso-2,6-Diaminoheptanedioate <=> L-Lysine + CO2 (R00451, EC 4.1.1.20). Catalysed by diaminopimelate decarboxylase: lysA (H9L24_19600).

[Methionine biosynthesis, aspartate => homoserine => methionine (module M00017, partly present)]
Step 1: L-Aspartate <=> 4-Phospho-L-aspartate. Reaction R00480. No gene is listed for this step.
Step 2: 4-Phospho-L-aspartate <=> L-Aspartate 4-semialdehyde. Reaction R02291 (asd), as in step 2 of module M00016.
Step 3: L-Aspartate 4-semialdehyde <=> L-Homoserine. L-Homoserine + NAD+ <=> L-Aspartate 4-semialdehyde + NADH + H+ (R01773, EC 1.1.1.3). Catalysed by homoserine dehydrogenase: H9L24_09325, H9L24_15785. Alternatively: L-Homoserine + NADP+ <=> L-Aspartate 4-semialdehyde + NADPH + H+ (R01775, EC 1.1.1.3). Catalysed by homoserine dehydrogenase: H9L24_09325, H9L24_15785.
Step 4: L-Homoserine <=> O-Succinyl-L-homoserine. Succinyl-CoA + L-Homoserine <=> CoA + O-Succinyl-L-homoserine (R01777, EC 2.3.1.46). Catalysed by homoserine O-acetyltransferase/O-succinyltransferase: H9L24_15920.
Step 5: O-Succinyl-L-homoserine <=> L-Cystathionine. Reaction R03260. No gene is listed for this step.
Step 6: From the product of step 3: L-Homoserine <=> O-Phospho-L-homoserine. ATP + L-Homoserine <=> ADP + O-Phospho-L-homoserine (R01771, EC 2.7.1.39). Catalysed by homoserine kinase type II: H9L24_10030.
Step 7: O-Phospho-L-homoserine <=> L-Cystathionine. Reaction R13363. No gene is listed for this step.
Step 8: L-Cystathionine <=> L-Homocysteine. L-Cystathionine + H2O <=> L-Homocysteine + Ammonia + Pyruvate (R01286, EC 4.4.1.13). Catalysed by cysteine-S-conjugate beta-lyase: H9L24_05560.
Step 9: L-Homocysteine <=> L-Methionine. 5-Methyltetrahydrofolate + L-Homocysteine <=> Tetrahydrofolate + L-Methionine (R00946, EC 2.1.1.13). Catalysed by 5-methyltetrahydrofolate--homocysteine methyltransferase: metH (H9L24_14820), H9L24_14995. Alternatively: 5-Methyltetrahydropteroyltri-L-glutamate + L-Homocysteine <=> Tetrahydropteroyltri-L-glutamate + L-Methionine (R04405, EC 2.1.1.14). Catalysed by 5-methyltetrahydropteroyltriglutamate--homocysteine methyltransferase: metE (H9L24_04160).

[Heme biosynthesis, plants and bacteria, glutamate => heme (module M00121, partly present)]
Step 1: L-Glutamate <=> L-Glutamyl-tRNA(Glu). tRNA(Glu) + L-Glutamate + ATP <=> L-Glutamyl-tRNA(Glu) + Diphosphate + AMP (R05578, EC 6.1.1.17). Catalysed by glutamyl-tRNA synthetase: H9L24_02585.
Step 2: L-Glutamyl-tRNA(Glu) <=> (S)-4-Amino-5-oxopentanoate. L-Glutamyl-tRNA(Glu) + NADPH + H+ <=> (S)-4-Amino-5-oxopentanoate + tRNA(Glu) + NADP+ (R04109, EC 1.2.1.70). Catalysed by glutamyl-tRNA reductase: H9L24_20065.
Step 3: (S)-4-Amino-5-oxopentanoate <=> 5-Aminolevulinate. Reaction R02272. No gene is listed for this step.
Step 4: 5-Aminolevulinate <=> Porphobilinogen. 2 5-Aminolevulinate <=> Porphobilinogen + 2 H2O (R00036, EC 4.2.1.24). Catalysed by porphobilinogen synthase: hemB (H9L24_14725).
Step 5: Porphobilinogen <=> Hydroxymethylbilane. 4 Porphobilinogen + H2O <=> Hydroxymethylbilane + 4 Ammonia (R00084, EC 2.5.1.61). Catalysed by hydroxymethylbilane synthase: hemC (H9L24_21415).
Step 6: Hydroxymethylbilane <=> Uroporphyrinogen III. Hydroxymethylbilane <=> Uroporphyrinogen III + H2O (R03165, EC 4.2.1.75). Catalysed by uroporphyrinogen-III synthase: H9L24_21410.
Step 7: Uroporphyrinogen III <=> Coproporphyrinogen III. Uroporphyrinogen III <=> Coproporphyrinogen III + 4 CO2 (R03197, EC 4.1.1.37). Catalysed by uroporphyrinogen decarboxylase: H9L24_18480.
Step 8: Coproporphyrinogen III <=> Protoporphyrinogen IX. Coproporphyrinogen III + 2 S-Adenosyl-L-methionine <=> Protoporphyrinogen IX + 2 CO2 + 2 L-Methionine + 2 5'-Deoxyadenosine (R06895, EC 1.3.98.3). Catalysed by oxygen-independent coproporphyrinogen III oxidase: hemN (H9L24_00715).
Step 9: Protoporphyrinogen IX <=> Protoporphyrin. Protoporphyrinogen IX + 3 Acceptor <=> Protoporphyrin + 3 Reduced acceptor (R12605, EC 1.3.99.-). Catalysed by protoporphyrinogen IX oxidase: H9L24_14720.
Step 10: Protoporphyrin <=> Heme. Reaction R00310. No gene is listed for this step.

[C5 isoprenoid biosynthesis, non-mevalonate pathway (module M00096, partly present)]
Step 1: D-Glyceraldehyde 3-phosphate + Pyruvate <=> 1-Deoxy-D-xylulose 5-phosphate. Pyruvate + D-Glyceraldehyde 3-phosphate <=> 1-Deoxy-D-xylulose 5-phosphate + CO2 (R05636, EC 2.2.1.7). Catalysed by 1-deoxy-D-xylulose-5-phosphate synthase: dxs (H9L24_21485).
Step 2: 1-Deoxy-D-xylulose 5-phosphate <=> 2-C-Methyl-D-erythritol 4-phosphate. 2-C-Methyl-D-erythritol 4-phosphate + NADP+ <=> 1-Deoxy-D-xylulose 5-phosphate + NADPH + H+ (R05688, EC 1.1.1.267). Catalysed by 1-deoxy-D-xylulose-5-phosphate reductoisomerase: H9L24_07495.
Step 3: 2-C-Methyl-D-erythritol 4-phosphate <=> 4-(Cytidine 5'-diphospho)-2-C-methyl-D-erythritol. 2-C-Methyl-D-erythritol 4-phosphate + CTP <=> 4-(Cytidine 5'-diphospho)-2-C-methyl-D-erythritol + Diphosphate (R05633, EC 2.7.7.60). Catalysed by 2-C-methyl-D-erythritol 4-phosphate cytidylyltransferase: H9L24_01090.
Step 4: 4-(Cytidine 5'-diphospho)-2-C-methyl-D-erythritol <=> 2-Phospho-4-(cytidine 5'-diphospho)-2-C-methyl-D-erythritol. 4-(Cytidine 5'-diphospho)-2-C-methyl-D-erythritol + ATP <=> 2-Phospho-4-(cytidine 5'-diphospho)-2-C-methyl-D-erythritol + ADP (R05634, EC 2.7.1.148). Catalysed by 4-diphosphocytidyl-2-C-methyl-D-erythritol kinase: ispE (H9L24_20330).
Step 5: 2-Phospho-4-(cytidine 5'-diphospho)-2-C-methyl-D-erythritol <=> 2-C-Methyl-D-erythritol 2,4-cyclodiphosphate. 2-Phospho-4-(cytidine 5'-diphospho)-2-C-methyl-D-erythritol <=> 2-C-Methyl-D-erythritol 2,4-cyclodiphosphate + CMP (R05637, EC 4.6.1.12). Catalysed by 2-C-methyl-D-erythritol 2,4-cyclodiphosphate synthase: H9L24_01095.
Step 6: 2-C-Methyl-D-erythritol 2,4-cyclodiphosphate <=> 1-Hydroxy-2-methyl-2-butenyl 4-diphosphate. 2-C-Methyl-D-erythritol 2,4-cyclodiphosphate + 2 Reduced ferredoxin <=> 1-Hydroxy-2-methyl-2-butenyl 4-diphosphate + H2O + 2 Oxidized ferredoxin (R08689, EC 1.17.7.1). Catalysed by (E)-4-hydroxy-3-methylbut-2-enyl-diphosphate synthase: ispG (H9L24_07875). Alternatively: 1-Hydroxy-2-methyl-2-butenyl 4-diphosphate + H2O + Oxidized flavodoxin <=> 2-C-Methyl-D-erythritol 2,4-cyclodiphosphate + Reduced flavodoxin (R10859, EC 1.17.7.3). Catalysed by (E)-4-hydroxy-3-methylbut-2-enyl-diphosphate synthase: ispG.
Step 7: 1-Hydroxy-2-methyl-2-butenyl 4-diphosphate <=> Isopentenyl diphosphate. 1-Hydroxy-2-methyl-2-butenyl 4-diphosphate + 2 Reduced ferredoxin + 2 H+ <=> Isopentenyl diphosphate + 2 Oxidized ferredoxin + H2O (R05884, EC 1.17.7.4). Catalysed by 4-hydroxy-3-methylbut-2-en-1-yl diphosphate reductase: ispH (H9L24_10800).
Step 8: Isopentenyl diphosphate <=> Dimethylallyl diphosphate. Reaction R01123. No gene is listed for this step.

[KDO2-lipid A biosynthesis, Raetz pathway, LpxL-LpxM type (module M00060, partly present)]
Step 1: UDP-N-acetyl-alpha-D-glucosamine <=> UDP-3-O-(3-hydroxytetradecanoyl)-N-acetylglucosamine. (3R)-3-Hydroxytetradecanoyl-[acyl-carrier protein] + UDP-N-acetyl-alpha-D-glucosamine <=> Acyl-carrier protein + UDP-3-O-(3-hydroxytetradecanoyl)-N-acetylglucosamine (R04567, EC 2.3.1.129). Catalysed by UDP-N-acetylglucosamine acyltransferase: lpxA (H9L24_07465).
Step 2: UDP-3-O-(3-hydroxytetradecanoyl)-N-acetylglucosamine <=> UDP-3-O-(3-hydroxytetradecanoyl)-D-glucosamine. UDP-3-O-(3-hydroxytetradecanoyl)-N-acetylglucosamine + H2O <=> UDP-3-O-(3-hydroxytetradecanoyl)-D-glucosamine + Acetate (R04587, EC 3.5.1.108). Catalysed by UDP-3-O-[3-hydroxymyristoyl] N-acetylglucosamine deacetylase: H9L24_12100.
Step 3: UDP-3-O-(3-hydroxytetradecanoyl)-D-glucosamine <=> UDP-2,3-bis(3-hydroxytetradecanoyl)glucosamine. UDP-3-O-(3-hydroxytetradecanoyl)-D-glucosamine + (3R)-3-Hydroxytetradecanoyl-[acyl-carrier protein] <=> UDP-2,3-bis(3-hydroxytetradecanoyl)glucosamine + Acyl-carrier protein (R04550, EC 2.3.1.191). Catalysed by UDP-3-O-[3-hydroxymyristoyl] glucosamine N-acyltransferase: lpxD (H9L24_07475).
Step 4: UDP-2,3-bis(3-hydroxytetradecanoyl)glucosamine <=> Lipid X. UDP-2,3-bis(3-hydroxytetradecanoyl)glucosamine + H2O <=> UMP + Lipid X (R04549, EC 3.6.1.54). Catalysed by UDP-2,3-diacylglucosamine hydrolase: H9L24_22075.
Step 5: UDP-2,3-bis(3-hydroxytetradecanoyl)glucosamine + Lipid X <=> Lipid A disaccharide. UDP-2,3-bis(3-hydroxytetradecanoyl)glucosamine + Lipid X <=> UDP + Lipid A disaccharide (R04606, EC 2.4.1.182). Catalysed by lipid-A-disaccharide synthase: lpxB (H9L24_07460).
Step 6: Lipid A disaccharide <=> 2,3,2'3'-Tetrakis(3-hydroxytetradecanoyl)-D-glucosaminyl-1,6-beta-D-glucosamine 1,4'-bisphosphate. ATP + Lipid A disaccharide <=> ADP + 2,3,2'3'-Tetrakis(3-hydroxytetradecanoyl)-D-glucosaminyl-1,6-beta-D-glucosamine 1,4'-bisphosphate (R04657, EC 2.7.1.130). Catalysed by tetraacyldisaccharide 4'-kinase: H9L24_05405.
Step 7: 2,3,2'3'-Tetrakis(3-hydroxytetradecanoyl)-D-glucosaminyl-1,6-beta-D-glucosamine 1,4'-bisphosphate <=> 3-Deoxy-D-manno-octulosonyl-lipid IV(A). Reaction R04658. No gene is listed for this step.
Step 8: 3-Deoxy-D-manno-octulosonyl-lipid IV(A) <=> KDO2-lipid IVA. Reaction R05074. No gene is listed for this step.
Step 9: KDO2-lipid IVA <=> Lauroyl-KDO2-lipid IV(A). Dodecanoyl-[acyl-carrier protein] + KDO2-lipid IVA <=> Lauroyl-KDO2-lipid IV(A) + Acyl-carrier protein (R05146, EC 2.3.1.241). Catalysed by Kdo2-lipid IVA lauroyltransferase/acyltransferase: H9L24_19415.
Step 10: Lauroyl-KDO2-lipid IV(A) <=> KDO2-lipid A. Reaction R05075. No gene is listed for this step.

[Methylcitrate cycle (module M00982, partly present)]
Step 1: Oxaloacetate + Propanoyl-CoA <=> 2-Methylcitrate. 2-Methylcitrate + CoA <=> Propanoyl-CoA + Oxaloacetate + H2O (R00931, EC 2.3.3.5). Catalysed by 2-methylcitrate synthase: prpC.
Step 2: 2-Methylcitrate <=> 2-Methyl-trans-aconitate. 2-Methylcitrate <=> 2-Methyl-trans-aconitate + H2O (R11263, EC 4.2.1.117). Catalysed by 2-methylcitrate dehydratase (2-methyl-trans-aconitate forming): acnD (H9L24_04215).
Step 3: 2-Methyl-trans-aconitate <=> (Z)-But-2-ene-1,2,3-tricarboxylate. Reaction R11264. No gene is listed for this step.
Step 4: (Z)-But-2-ene-1,2,3-tricarboxylate <=> (2S,3R)-3-Hydroxybutane-1,2,3-tricarboxylate. (2S,3R)-3-Hydroxybutane-1,2,3-tricarboxylate <=> (Z)-But-2-ene-1,2,3-tricarboxylate + H2O (R04425, EC 4.2.1.99). Catalysed by aconitate hydratase 2 / 2-methylisocitrate dehydratase: acnB; aconitate hydratase A / 2-methylisocitrate dehydratase: H9L24_20975.
Step 5: (2S,3R)-3-Hydroxybutane-1,2,3-tricarboxylate <=> Succinate. (2S,3R)-3-Hydroxybutane-1,2,3-tricarboxylate <=> Pyruvate + Succinate (R00409, EC 4.1.3.30). Catalysed by isocitrate/methylisocitrate lyase: aceA.
Step 6: Succinate <=> Fumarate. Reaction R02164 (H9L24_08580, H9L24_08585, sdhC, sdhD), as in step 8 of module M00009.
Step 7: Fumarate <=> (S)-Malate. Reaction R01082 (H9L24_00515, fumC), as in step 9 of module M00009.
Step 8: (S)-Malate <=> Oxaloacetate. Reaction R00342 (H9L24_08560), as in step 10 of module M00009.

[Shikimate pathway, phosphoenolpyruvate + erythrose-4P => chorismate (module M00022, partly present)]
Step 1: Phosphoenolpyruvate + D-Erythrose 4-phosphate <=> 2-Dehydro-3-deoxy-D-arabino-heptonate 7-phosphate. Phosphoenolpyruvate + D-Erythrose 4-phosphate + H2O <=> 2-Dehydro-3-deoxy-D-arabino-heptonate 7-phosphate + Orthophosphate (R01826, EC 2.5.1.54). Catalysed by 3-deoxy-7-phosphoheptulonate synthase: H9L24_11980, H9L24_15635.
Step 2: 2-Dehydro-3-deoxy-D-arabino-heptonate 7-phosphate <=> 3-Dehydroquinate. Reaction R03083. No gene is listed for this step.
Step 3: 3-Dehydroquinate <=> 3-Dehydroshikimate. 3-Dehydroquinate <=> 3-Dehydroshikimate + H2O (R03084, EC 4.2.1.10). Catalysed by 3-dehydroquinate dehydratase II: aroQ (H9L24_08200).
Step 4: 3-Dehydroshikimate <=> Shikimate. Shikimate + NADP+ <=> 3-Dehydroshikimate + NADPH + H+ (R02413, EC 1.1.1.25). Catalysed by shikimate dehydrogenase: aroE (H9L24_12050).
Step 5: Shikimate <=> Shikimate 3-phosphate. ATP + Shikimate <=> ADP + Shikimate 3-phosphate (R02412, EC 2.7.1.71). Catalysed by shikimate kinase: H9L24_19650.
Step 6: Shikimate 3-phosphate <=> 5-O-(1-Carboxyvinyl)-3-phosphoshikimate. Phosphoenolpyruvate + Shikimate 3-phosphate <=> Orthophosphate + 5-O-(1-Carboxyvinyl)-3-phosphoshikimate (R03460, EC 2.5.1.19). Catalysed by 3-phosphoshikimate 1-carboxyvinyltransferase: H9L24_06880.
Step 7: 5-O-(1-Carboxyvinyl)-3-phosphoshikimate <=> Chorismate. 5-O-(1-Carboxyvinyl)-3-phosphoshikimate <=> Chorismate + Orthophosphate (R01714, EC 4.2.3.5). Catalysed by chorismate synthase: aroC (H9L24_07600).

[Tryptophan biosynthesis, chorismate => tryptophan (module M00023, partly present)]
Step 1: Chorismate <=> Anthranilate. Chorismate + Ammonia <=> Anthranilate + Pyruvate + H2O (R00985, EC 4.1.3.27). Catalysed by anthranilate synthase component II: H9L24_12960. Alternatively: Chorismate + L-Glutamine <=> Anthranilate + Pyruvate + L-Glutamate (R00986, EC 4.1.3.27). Catalysed by anthranilate synthase component II: H9L24_12960.
Step 2: Anthranilate <=> N-(5-Phospho-D-ribosyl)anthranilate. N-(5-Phospho-D-ribosyl)anthranilate + Diphosphate <=> Anthranilate + 5-Phospho-alpha-D-ribose 1-diphosphate (R01073, EC 2.4.2.18). Catalysed by anthranilate phosphoribosyltransferase: trpD (H9L24_12945).
Step 3: N-(5-Phospho-D-ribosyl)anthranilate <=> 1-(2-Carboxyphenylamino)-1-deoxy-D-ribulose 5-phosphate (R03509, EC 5.3.1.24). Catalysed by phosphoribosylanthranilate isomerase: H9L24_09455.
Step 4: 1-(2-Carboxyphenylamino)-1-deoxy-D-ribulose 5-phosphate <=> Indoleglycerol phosphate. 1-(2-Carboxyphenylamino)-1-deoxy-D-ribulose 5-phosphate <=> Indoleglycerol phosphate + CO2 + H2O (R03508, EC 4.1.1.48). Catalysed by indole-3-glycerol phosphate synthase: trpC (H9L24_12935).
Step 5: Indoleglycerol phosphate <=> L-Tryptophan. L-Serine + Indoleglycerol phosphate <=> L-Tryptophan + D-Glyceraldehyde 3-phosphate + H2O (R02722, EC 4.2.1.20). Catalysed by tryptophan synthase alpha chain: H9L24_09465; tryptophan synthase beta chain: trpB (H9L24_04100), trpB (H9L24_09460).
